One subsystem of AGORA 1.03 Aeromonas hydrophila subsp. hydrophila ATCC 7966, a genome-scale metabolic model of Aeromonas hydrophila subsp. hydrophila ATCC 7966: 3 reactions and 2 genes.

1. Choline-TMA lyase
   Choline -> acetaldehyde + trimethylamine  (cytosol)

2. NADPH protein-disulfide oxidoreductase
   NADP+ + Protein dithiol <-> H+ + NADPH + Protein disulfide  (cytosol)
   Genes: g.26547.CDS.86

3. Peptide-methionine thioredoxin-disulfide S-oxidoreductase
   H2O + Peptide-L-methionine + Oxidized thioredoxin <-> Peptide-L-methionine (R)-S-oxide + Reduced thioredoxin  (cytosol)
   Genes: g.26547.CDS.3613

Subsystem: Others